1218108.3 (emmamglass/ProbioticsAndWomensHealth): Glycerolipid metabolism
Organism: Empedobacter brevis NBRC 14943 = ATCC 43319
6 reactions and 16 genes.
The model file names no subsystems; reactions are grouped by the subsystem or pathway that their identifiers have in BiGG, VMH, KEGG or MetaCyc, so a group may be only a fragment of its pathway.
Identifiers like ccl:Clocl_1081 are KEGG genes, often of other species, which seem to stand in for this genome's matching genes.

1. Phosphatidylglycerol:Membrane-Derived-Oligosaccharide-D-Glucose Glycerophosphotransferase (rxn06850_c), EC 2.7.8.20
   Diglucosyl-diacylglycerol + Phosphatidylglycerol <-> Glycerophosphoglycoglycerolipid + 1,2-Diacyl-sn-glycerol  (cytosol)
   Genes: ccl:Clocl_1081 or pih:UB51_14445

2. ATP:1,2-diacylglycerol 3-phosphotransferase (rxn06139_c), EC 2.7.1.107
   ATP + 1,2-Diacyl-sn-glycerol <-> 1,2-diacyl-sn-glycerol 3-phosphate + ADP + H+  (cytosol)
   Genes: cio:CEQ15_03705 or ebv:F0358_09210 or apr:Apre_0330 or ebv:F0358_04515

3. 1,2-Diacyl-sn-glycerol 3-phosphate phosphohydrolase (rxn06138_c), EC 3.1.3.4, 3.1.3.81
   H2O + 1,2-diacyl-sn-glycerol 3-phosphate <-> Phosphate + 1,2-Diacyl-sn-glycerol  (cytosol)
   Genes: hax:BALOs_0992

4. UDPglucose:1,2-diacylglycerol 3-D-glucosyltransferase (rxn06219_c), EC 2.4.1.157, 2.4.1.336
   UDP-glucose + 1,2-Diacyl-sn-glycerol <-> Glcbeta1->3acyl2Gro + UDP  (cytosol)
   Genes: mpz:Marpi_0366 or mpk:VL20_624

5. D-Glyceraldehyde:Nad+ Oxidoreductase (rxn32139_c), EC 1.2.1.3
   D-Glyceraldehyde + H2O + NAD -> Glycerate + NADH + 2 H+  (cytosol)
   Genes: elb:VO54_01072 or sld:T261_0279 or ebv:F0358_13815 or ebv:F0358_11790 or chk:D4L85_31480

6. Monoacylglycerol Acylhydrolase (rxn15667_c), EC 3.1.1.23, 3.1.1.79
   Glyceride + H2O <-> Carboxylic acid + Glycerol + H+  (cytosol)
   Genes: ddh:Desde_0378 or deh:cbdbA175

Genes: ccl:Clocl_1081, pih:UB51_14445, elb:VO54_01072, sld:T261_0279, ebv:F0358_13815, ebv:F0358_11790, chk:D4L85_31480, ddh:Desde_0378, deh:cbdbA175, cio:CEQ15_03705, ebv:F0358_09210, apr:Apre_0330, ebv:F0358_04515, mpz:Marpi_0366, mpk:VL20_624, hax:BALOs_0992